Galactose metabolism in Anabaena sp. 90
Subsystem of Path2Models BMID000000142207, a genome-scale metabolic model of Anabaena sp. 90. It holds 7 reactions and 7 genes.
The model assigns no subsystems; reactions are grouped by the KEGG pathway of their KEGG reaction, so a group may be only a fragment of its pathway. Arrows are two-way because the pipeline did not curate directions.

1. ATP:alpha-D-glucose 6-phosphotransferase (MNXR14890_i), EC 2.7.1.1, 2.7.1.2
   H(+) + alpha-D-glucose 6-phosphate(2-) + ADP <=> ATP + alpha-D-glucose  (intracellular)
   Genes: ANA_C11037 or ANA_C11096 or ANA_C12187

2. alpha-D-Glucose 6-phosphate phosphohydrolase (MNXR14892_i), EC 3.1.3.9
   H2O + alpha-D-glucose 6-phosphate(2-) <=> phosphate + alpha-D-glucose  (intracellular)
   Genes: ANA_C11037 or ANA_C11096 or ANA_C12187

3. ATP:D-tagatose-6-phosphate 1-phosphotransferase (MNXR4173_i), EC 2.7.1.11, 2.7.1.144, 2.7.1.145, 2.7.1.56
   H(+) + D-tagatose 1,6-bisphosphate + ADP <=> ATP + D-tagatofuranose 6-phosphate(2-)  (intracellular)
   Genes: ANA_C11951

4. CTP:D-Tagatose 6-phosphate 1-phosphotransferase (MNXR59463_i), EC 2.7.1.11
   2 H(+) + D-tagatose 1,6-bisphosphate + CDP <=> CTP(3-) + D-tagatofuranose 6-phosphate(2-)  (intracellular)
   Genes: ANA_C11951

5. UTP:D-Tagatose 6-phosphate 1-phosphotransferase (MNXR59464_i), EC 2.7.1.11
   2 H(+) + D-tagatose 1,6-bisphosphate + UDP <=> UTP (3-) + D-tagatofuranose 6-phosphate(2-)  (intracellular)
   Genes: ANA_C11951

6. ITP:D-Tagatose 6-phosphate 1-phosphotransferase (MNXR59465_i), EC 2.7.1.11
   2 H(+) + D-tagatose 1,6-bisphosphate + IDP <=> ITP(3-) + D-tagatofuranose 6-phosphate(2-)  (intracellular)
   Genes: ANA_C11951

7. UDP-glucose 4-epimerase (MNXR55998_i), EC 5.1.3.2
   UDP-D-glucose(2-) <=> UDP-alpha-D-galactose  (intracellular)
   Genes: ANA_C10149 or ANA_C10372 or ANA_C20058